SRR9222218.asm1 (Gibbons-Lab/2021_microbiome_course_data): Glyoxylate and dicarboxylate metabolism
Organism: an organism or community that the file does not name
4 reactions and 8 genes.
The model file names no subsystems; reactions are grouped by the subsystem or pathway that their identifiers have in BiGG, VMH, KEGG or MetaCyc, so a group may be only a fragment of its pathway.

reaction | equation | compartment | EC | gene rule | PMID
DDPGA: 2-dehydro-3-deoxy-phosphogluconate aldolase | 4 Hydroxy 2 oxoglutarate <-> Glyoxylate + Pyruvate | cytosol | 4.1.3.16, 4.1.3.42 | k141_112_10 or (k141_212_36 and k141_213_19) | -
GLXO1: Glyoxylate oxidase | Glyoxylate + H2O + NAD+ -> 2 H+ + NADH + Oxalate | cytosol | - | k141_31_19 or k141_6_9 | -
GLYO1: Glycine oxidase | Glycine + H2O + O2 -> Glyoxylate + Hydrogen peroxide + Ammonium | cytosol | 1.4.3.19, 1.4.3.3 | k141_98_10 | -
HBCHLR: (3R)-3-Hydroxybutanoyl-CoA hydro-lyase | (R)-3-Hydroxybutyryl-CoA <-> Crotonoyl-CoA + H2O | cytosol | 4.2.1.55 | k141_213_8 or k141_213_9 | -